Bile acid metabolism in Fusobacterium varium ATCC 27725
Subsystem of AGORA 1.03 Fusobacterium varium ATCC 27725, a genome-scale metabolic model of Fusobacterium varium ATCC 27725. It holds 7 reactions and 2 genes.

1. 7-alpha-hydroxysteroid dehydrogenase (7AHSDH)
   Cholate + NAD+ ⇌ 3alpha,12alpha-Dihydroxy-7-oxo-5beta-cholanate + H+ + NADH  (cytosol)
   Genes: 469618.3.peg.1008

2. Glycochenodeoxycholate hydrolysis by bile salt hydrolase (EC 3.5.1.24) (GCDCHOLBHSe)
   glycochenodeoxycholate + H2O → chenodeoxycholate + Glycine + H+  (extracellular space)
   Genes: 469618.3.peg.811

3. 7-alpha hydroxysteroid dehydrogenase, NAD+ dependent, chenodeoxycholate specific (CDCA7aHSDHe)
   chenodeoxycholate [extracellular space] + NAD+ [cytosol] ⇌ 7-Dehydrochenodeoxycholate [extracellular space] + H+ [cytosol] + NADH [cytosol]
   Genes: 469618.3.peg.1008

4. Glycocholate hydrolysis by bile salt hydrolase (EC 3.5.1.24) (GCHOLBHSe)
   glycocholate + H2O → Cholate + Glycine + H+  (extracellular space)
   Genes: 469618.3.peg.811

5. 7-alpha hydroxysteroid dehydrogenase, NAD+ dependent, cholate specific (7AHSDHe)
   Cholate [extracellular space] + NAD+ [cytosol] ⇌ 3alpha,12alpha-Dihydroxy-7-oxo-5beta-cholanate [extracellular space] + H+ [cytosol] + NADH [cytosol]
   Genes: 469618.3.peg.1008

6. Taurochenodeoxycholate hydrolysis by bile salt hydrolase (EC 3.5.1.24, EC 3.5.1.74) (TCDCHOLBHSe)
   H2O + taurochenodeoxycholate → chenodeoxycholate + H+ + Taurine  (extracellular space)
   Genes: 469618.3.peg.811

7. Taurocholate hydrolysis by bile salt hydrolase (EC 3.5.1.24) (TCHOLBHSe)
   H2O + taurocholate → Cholate + H+ + Taurine  (extracellular space)
   Genes: 469618.3.peg.811

Genes: 469618.3.peg.1008, 469618.3.peg.811